Path2Models BMID000000140521: Pantothenate and CoA biosynthesis
Organism: Tepidanaerobacter acetatoxydans (strain DSM 21804 / JCM 16047 / Re1)
14 reactions and 12 genes.
The model assigns no subsystems; reactions are grouped by the KEGG pathway of their KEGG reaction, so a group may be only a fragment of its pathway. Arrows are two-way because the pipeline did not curate directions.

reaction | equation | compartment | EC | gene rule | PMID
MNXR392_i: pyruvate:pyruvate acetaldehydetransferase (decarboxylating) | H(+) + 2 pyruvate <=> CO(2) + 2-acetyllactate | intracellular | 2.2.1.6, 4.1.3.18 | TepRe1_1936 or TepRe1_1942 or TepRe1_1943 | -
MNXR3145_i: 2,3-Dihydroxy-3-methylbutanoate:NADP+ oxidoreductase (isomerizing) | H(+) + 2-acetyllactate + NADPH <=> NADP(+) + 2,3-dihydroxy-3-methylbutanoate | intracellular | 1.1.1.86 | TepRe1_1941 | -
MNXR1535_i: 2,3-Dihydroxy-3-methylbutanoate hydro-lyase | 2,3-dihydroxy-3-methylbutanoate <=> H2O + 3-methyl-2-oxobutanoate | intracellular | 4.2.1.9 | TepRe1_2520 | -
MNXR32586_i: L-Valine:2-oxoglutarate aminotransferase | 3-methyl-2-oxobutanoate + L-glutamate <=> L-valine zwitterion + 2-oxoglutarate | intracellular | 2.6.1.42, 2.6.1.6 | TepRe1_1935 | -
MNXR4382_i: N-[(R)-4'-Phosphopantothenoyl]-L-cysteine carboxy-lyase | H(+) + N-[(R)-4-phosphonatopantothenoyl]-L-cysteinate <=> CO(2) + D-pantetheine 4'-phosphate | intracellular | 4.1.1.36 | TepRe1_1470 | -
MNXR5843_i: ATP:pantothenate 4'-phosphotransferase | H(+) + D-pantetheine 4'-phosphate + ADP <=> pantetheine + ATP | intracellular | 2.7.1.33, 2.7.1.34 | TepRe1_2131 | -
MNXR4514_i: ATP:pantetheine-4'-phosphate adenylyltransferase | H(+) + ATP + D-pantetheine 4'-phosphate <=> diphosphate(3-) + 3'-dephospho-CoA(2-) | intracellular | 2.7.7.3 | TepRe1_1453 | -
MNXR1772_i: ATP:dephospho-CoA 3'-phosphotransferase | H(+) + CoA + ADP <=> ATP + 3'-dephospho-CoA(2-) | intracellular | 2.7.1.24 | TepRe1_1611 | -
MNXR1773_i: Dephospho-CoA nucleotidohydrolase | H2O + 3'-dephospho-CoA(2-) <=> 2 H(+) + AMP + D-pantetheine 4'-phosphate | intracellular | 3.6.1.9 | TepRe1_1453 | -
MNXR4401_i: (R)-4'-Phosphopantothenate:L-cysteine ligase | H(+) + diphosphate(3-) + AMP + N-[(R)-4-phosphonatopantothenoyl]-L-cysteinate <=> ATP + (R)-4'-phosphopantothenate + L-cysteine zwitterion | intracellular | 6.3.2.5 | TepRe1_1470 | -
MNXR4400_i: (R)-4'-Phosphopantothenate:L-cysteine ligase | (R)-4'-phosphopantothenate + L-cysteine zwitterion + CTP(3-) <=> H(+) + diphosphate(3-) + CMP + N-[(R)-4-phosphonatopantothenoyl]-L-cysteinate | intracellular | 6.3.2.5 | TepRe1_1470 | -
MNXR15661_i: ATP:pantothenate 4'-phosphotransferase | H(+) + N-[(R)-4-phosphonatopantothenoyl]-L-cysteinate + ADP <=> ATP + N-[(R)-pantothenoyl]-L-cysteinate | intracellular | 2.7.1.33 | TepRe1_2131 | -
MNXR4362_i: ATP:pantothenate 4'-phosphotransferase | H(+) + (R)-4'-phosphopantothenate + ADP <=> ATP + (R)-pantothenate | intracellular | 2.7.1.33 | TepRe1_2131 | -
MNXR35618_i: CoA:apo-[acyl-carrier-protein] pantetheinephosphotransferase | CoA + apo-[acyl-carrier protein] <=> adenosine 3',5'-bisphosphate + holo-[acyl-carrier protein] | intracellular | 2.7.8.-, 2.7.8.7 | TepRe1_0481 or TepRe1_1771 | -